# Flagellar assembly - Streptomyces sp. RPA4-5
KEGG pathway srpa02040
Organism: Streptomyces sp. RPA4-5 (Prokaryotes > Bacteria > Actinomycetota > Streptomyces)
Projected from a reference pathway through KEGG orthologs, so not all of it need apply to this organism.
Only part of this genome's gene assignments is listed here.
Class: Cellular Processes > Cell motility

Genes
whiG (HEP86_28960): RNA polymerase sigma factor FliA [K02405]
